Glycolysis/gluconeogenesis in Carnobacterium maltaromaticum
Subsystem of Carnobacterium_maltaromaticum_S47_bc42_testmultiplegenomes (TheMEMOLab/SalmonMicrobialGenomeAtlas_SMGA), a genome-scale metabolic model of Carnobacterium maltaromaticum. It holds 32 reactions and 68 genes.

- H2O + Salicin 6-phosphate -> 2-(Hydroxymethyl)phenol + D-Glucose 6-phosphate in the cytosol. 6-phospho-beta-glucosidase (EC 3.2.1.86), encoded by Carnobacterium_maltaromaticum_S47_bc42__testmultiplegenomes.RAST.CDS.1048 or Carnobacterium_maltaromaticum_S47_bc42__testmultiplegenomes.RAST.CDS.1103 or Carnobacterium_maltaromaticum_S47_bc42__testmultiplegenomes.RAST.CDS.3310 or Carnobacterium_maltaromaticum_S47_bc42__testmultiplegenomes.RAST.CDS.3414 or Carnobacterium_maltaromaticum_S47_bc42__testmultiplegenomes.RAST.CDS.3578 or Carnobacterium_maltaromaticum_S47_bc42__testmultiplegenomes.RAST.CDS.2595 or Carnobacterium_maltaromaticum_S47_bc42__testmultiplegenomes.RAST.CDS.3440 or Carnobacterium_maltaromaticum_S47_bc42__testmultiplegenomes.RAST.CDS.2596 or Carnobacterium_maltaromaticum_S47_bc42__testmultiplegenomes.RAST.CDS.3438 or Carnobacterium_maltaromaticum_S47_bc42__testmultiplegenomes.RAST.CDS.739 or Carnobacterium_maltaromaticum_S47_bc42__testmultiplegenomes.RAST.CDS.147 or Carnobacterium_maltaromaticum_S47_bc42__testmultiplegenomes.RAST.CDS.3311 or Carnobacterium_maltaromaticum_S47_bc42__testmultiplegenomes.RAST.CDS.4094 or Carnobacterium_maltaromaticum_S47_bc42__testmultiplegenomes.RAST.CDS.3799 or Carnobacterium_maltaromaticum_S47_bc42__testmultiplegenomes.RAST.CDS.217 or Carnobacterium_maltaromaticum_S47_bc42__testmultiplegenomes.RAST.CDS.866 or Carnobacterium_maltaromaticum_S47_bc42__testmultiplegenomes.RAST.CDS.738 or Carnobacterium_maltaromaticum_S47_bc42__testmultiplegenomes.RAST.CDS.659 or Carnobacterium_maltaromaticum_S47_bc42__testmultiplegenomes.RAST.CDS.3798 or Carnobacterium_maltaromaticum_S47_bc42__testmultiplegenomes.RAST.CDS.3579 or Carnobacterium_maltaromaticum_S47_bc42__testmultiplegenomes.RAST.CDS.159 or Carnobacterium_maltaromaticum_S47_bc42__testmultiplegenomes.RAST.CDS.3439 or Carnobacterium_maltaromaticum_S47_bc42__testmultiplegenomes.RAST.CDS.269 or Carnobacterium_maltaromaticum_S47_bc42__testmultiplegenomes.RAST.CDS.1166 or Carnobacterium_maltaromaticum_S47_bc42__testmultiplegenomes.RAST.CDS.2772.
- D-Glucose 6-phosphate <-> D-Fructose 6-phosphate in the cytosol. Glucose-6-Phosphate Isomerase (EC 5.3.1.9), encoded by Carnobacterium_maltaromaticum_S47_bc42__testmultiplegenomes.RAST.CDS.1222.
- beta-D-glucose 6-phosphate <-> D-Fructose 6-phosphate in the cytosol. beta-D-Glucose 6-phosphate ketol-isomerase (EC 5.3.1.9), encoded by Carnobacterium_maltaromaticum_S47_bc42__testmultiplegenomes.RAST.CDS.1222.
- ATP + D-Fructose 6-phosphate -> ADP + D-Fructose 1,6-bisphosphate + H+ in the cytosol. Phosphofructokinase (EC 2.7.1.11), encoded by Carnobacterium_maltaromaticum_S47_bc42__testmultiplegenomes.RAST.CDS.1764.
- D-Fructose 1,6-bisphosphate <-> Dihydroxyacetone phosphate + Glyceraldehyde 3-phosphate in the cytosol. Fructose-Bisphosphate Aldolase (EC 4.1.2.13), encoded by Carnobacterium_maltaromaticum_S47_bc42__testmultiplegenomes.RAST.CDS.205.
- Dihydroxyacetone phosphate <-> Glyceraldehyde 3-phosphate in the cytosol. Triose-Phosphate Isomerase (EC 5.3.1.1), encoded by Carnobacterium_maltaromaticum_S47_bc42__testmultiplegenomes.RAST.CDS.2939.
- Glyceraldehyde 3-phosphate + NAD+ + phosphate <-> 3-Phospho-D-glyceroyl phosphate + H+ + NADH in the cytosol. Glyceraldehyde-3-Phosphate Dehydrogenase (EC 1.2.1.12, 1.2.1.59), encoded by Carnobacterium_maltaromaticum_S47_bc42__testmultiplegenomes.RAST.CDS.2942 or Carnobacterium_maltaromaticum_S47_bc42__testmultiplegenomes.RAST.CDS.2943.
- 3-Phospho-D-glyceroyl phosphate + H2O -> 3-Phospho-D-glycerate + H+ + phosphate in the cytosol. Acylphosphatase (EC 3.6.1.7), encoded by Carnobacterium_maltaromaticum_S47_bc42__testmultiplegenomes.RAST.CDS.2460.
- 3-Phospho-D-glycerate + ATP <-> 3-Phospho-D-glyceroyl phosphate + ADP in the cytosol. Phosphoglycerate Kinase (EC 2.7.2.3), encoded by Carnobacterium_maltaromaticum_S47_bc42__testmultiplegenomes.RAST.CDS.2941 or Carnobacterium_maltaromaticum_S47_bc42__testmultiplegenomes.RAST.CDS.2940.
- D-Glycerate 2-phosphate <-> 3-Phospho-D-glycerate in the cytosol. Phosphoglycerate Mutase (EC 5.4.2.1, 5.4.2.11, 5.4.2.12), encoded by (Carnobacterium_maltaromaticum_S47_bc42__testmultiplegenomes.RAST.CDS.3340 or Carnobacterium_maltaromaticum_S47_bc42__testmultiplegenomes.RAST.CDS.3341) or (Carnobacterium_maltaromaticum_S47_bc42__testmultiplegenomes.RAST.CDS.2938 or Carnobacterium_maltaromaticum_S47_bc42__testmultiplegenomes.RAST.CDS.2937).
- D-Fructose 1,6-bisphosphate + H2O -> D-Fructose 6-phosphate + phosphate in the cytosol. Fructose-Bisphosphatase (EC 3.1.3.11), encoded by Carnobacterium_maltaromaticum_S47_bc42__testmultiplegenomes.RAST.CDS.1061.
- D-Glucose 1-phosphate <-> D-Glucose 6-phosphate in the cytosol. Phosphoglucomutase (EC 5.4.2.2, 5.4.2.5, 5.4.2.8), no gene assigned.
- H2O + Salicin 6-phosphate -> 2-(Hydroxymethyl)phenol + beta-D-glucose 6-phosphate in the cytosol. Salicin 6 phosphate glucohydrolase, encoded by Carnobacterium_maltaromaticum_S47_bc42__testmultiplegenomes.RAST.CDS.1048 or Carnobacterium_maltaromaticum_S47_bc42__testmultiplegenomes.RAST.CDS.1103 or Carnobacterium_maltaromaticum_S47_bc42__testmultiplegenomes.RAST.CDS.3310 or Carnobacterium_maltaromaticum_S47_bc42__testmultiplegenomes.RAST.CDS.3414 or Carnobacterium_maltaromaticum_S47_bc42__testmultiplegenomes.RAST.CDS.3578 or Carnobacterium_maltaromaticum_S47_bc42__testmultiplegenomes.RAST.CDS.3440 or Carnobacterium_maltaromaticum_S47_bc42__testmultiplegenomes.RAST.CDS.2595 or Carnobacterium_maltaromaticum_S47_bc42__testmultiplegenomes.RAST.CDS.147 or Carnobacterium_maltaromaticum_S47_bc42__testmultiplegenomes.RAST.CDS.739 or Carnobacterium_maltaromaticum_S47_bc42__testmultiplegenomes.RAST.CDS.2596 or Carnobacterium_maltaromaticum_S47_bc42__testmultiplegenomes.RAST.CDS.3438 or Carnobacterium_maltaromaticum_S47_bc42__testmultiplegenomes.RAST.CDS.3311 or Carnobacterium_maltaromaticum_S47_bc42__testmultiplegenomes.RAST.CDS.4094 or Carnobacterium_maltaromaticum_S47_bc42__testmultiplegenomes.RAST.CDS.3799 or Carnobacterium_maltaromaticum_S47_bc42__testmultiplegenomes.RAST.CDS.217 or Carnobacterium_maltaromaticum_S47_bc42__testmultiplegenomes.RAST.CDS.659 or Carnobacterium_maltaromaticum_S47_bc42__testmultiplegenomes.RAST.CDS.3798 or Carnobacterium_maltaromaticum_S47_bc42__testmultiplegenomes.RAST.CDS.3579 or Carnobacterium_maltaromaticum_S47_bc42__testmultiplegenomes.RAST.CDS.866 or Carnobacterium_maltaromaticum_S47_bc42__testmultiplegenomes.RAST.CDS.738 or Carnobacterium_maltaromaticum_S47_bc42__testmultiplegenomes.RAST.CDS.3439 or Carnobacterium_maltaromaticum_S47_bc42__testmultiplegenomes.RAST.CDS.159 or Carnobacterium_maltaromaticum_S47_bc42__testmultiplegenomes.RAST.CDS.2772 or Carnobacterium_maltaromaticum_S47_bc42__testmultiplegenomes.RAST.CDS.1166 or Carnobacterium_maltaromaticum_S47_bc42__testmultiplegenomes.RAST.CDS.269.
- beta D-Glucose 1-phosphate <-> beta-D-glucose 6-phosphate in the cytosol. phosphoglucomutase, encoded by Carnobacterium_maltaromaticum_S47_bc42__testmultiplegenomes.RAST.CDS.2816.
- Arbutin 6-phosphate + H2O -> D-Glucose 6-phosphate + Hydroquinone in the cytosol. Arbutin 6-phosphate glucohydrolase (EC 3.2.1.86), encoded by Carnobacterium_maltaromaticum_S47_bc42__testmultiplegenomes.RAST.CDS.1103 or Carnobacterium_maltaromaticum_S47_bc42__testmultiplegenomes.RAST.CDS.1048 or Carnobacterium_maltaromaticum_S47_bc42__testmultiplegenomes.RAST.CDS.3414 or Carnobacterium_maltaromaticum_S47_bc42__testmultiplegenomes.RAST.CDS.3310 or Carnobacterium_maltaromaticum_S47_bc42__testmultiplegenomes.RAST.CDS.3578 or Carnobacterium_maltaromaticum_S47_bc42__testmultiplegenomes.RAST.CDS.2595 or Carnobacterium_maltaromaticum_S47_bc42__testmultiplegenomes.RAST.CDS.3440 or Carnobacterium_maltaromaticum_S47_bc42__testmultiplegenomes.RAST.CDS.4094 or Carnobacterium_maltaromaticum_S47_bc42__testmultiplegenomes.RAST.CDS.3311 or Carnobacterium_maltaromaticum_S47_bc42__testmultiplegenomes.RAST.CDS.2596 or Carnobacterium_maltaromaticum_S47_bc42__testmultiplegenomes.RAST.CDS.3438 or Carnobacterium_maltaromaticum_S47_bc42__testmultiplegenomes.RAST.CDS.739 or Carnobacterium_maltaromaticum_S47_bc42__testmultiplegenomes.RAST.CDS.147 or Carnobacterium_maltaromaticum_S47_bc42__testmultiplegenomes.RAST.CDS.3799 or Carnobacterium_maltaromaticum_S47_bc42__testmultiplegenomes.RAST.CDS.738 or Carnobacterium_maltaromaticum_S47_bc42__testmultiplegenomes.RAST.CDS.866 or Carnobacterium_maltaromaticum_S47_bc42__testmultiplegenomes.RAST.CDS.659 or Carnobacterium_maltaromaticum_S47_bc42__testmultiplegenomes.RAST.CDS.3579 or Carnobacterium_maltaromaticum_S47_bc42__testmultiplegenomes.RAST.CDS.3798 or Carnobacterium_maltaromaticum_S47_bc42__testmultiplegenomes.RAST.CDS.217 or Carnobacterium_maltaromaticum_S47_bc42__testmultiplegenomes.RAST.CDS.269 or Carnobacterium_maltaromaticum_S47_bc42__testmultiplegenomes.RAST.CDS.1166 or Carnobacterium_maltaromaticum_S47_bc42__testmultiplegenomes.RAST.CDS.2772 or Carnobacterium_maltaromaticum_S47_bc42__testmultiplegenomes.RAST.CDS.159 or Carnobacterium_maltaromaticum_S47_bc42__testmultiplegenomes.RAST.CDS.3439.
- Arbutin 6-phosphate + H2O -> beta-D-glucose 6-phosphate + Hydroquinone in the cytosol. Arbutin 6-phosphate glucohydrolase, encoded by Carnobacterium_maltaromaticum_S47_bc42__testmultiplegenomes.RAST.CDS.3311 or Carnobacterium_maltaromaticum_S47_bc42__testmultiplegenomes.RAST.CDS.4094 or Carnobacterium_maltaromaticum_S47_bc42__testmultiplegenomes.RAST.CDS.739 or Carnobacterium_maltaromaticum_S47_bc42__testmultiplegenomes.RAST.CDS.147 or Carnobacterium_maltaromaticum_S47_bc42__testmultiplegenomes.RAST.CDS.3438 or Carnobacterium_maltaromaticum_S47_bc42__testmultiplegenomes.RAST.CDS.2596 or Carnobacterium_maltaromaticum_S47_bc42__testmultiplegenomes.RAST.CDS.3799 or Carnobacterium_maltaromaticum_S47_bc42__testmultiplegenomes.RAST.CDS.3579 or Carnobacterium_maltaromaticum_S47_bc42__testmultiplegenomes.RAST.CDS.659 or Carnobacterium_maltaromaticum_S47_bc42__testmultiplegenomes.RAST.CDS.3798 or Carnobacterium_maltaromaticum_S47_bc42__testmultiplegenomes.RAST.CDS.738 or Carnobacterium_maltaromaticum_S47_bc42__testmultiplegenomes.RAST.CDS.866 or Carnobacterium_maltaromaticum_S47_bc42__testmultiplegenomes.RAST.CDS.217 or Carnobacterium_maltaromaticum_S47_bc42__testmultiplegenomes.RAST.CDS.1166 or Carnobacterium_maltaromaticum_S47_bc42__testmultiplegenomes.RAST.CDS.2772 or Carnobacterium_maltaromaticum_S47_bc42__testmultiplegenomes.RAST.CDS.269 or Carnobacterium_maltaromaticum_S47_bc42__testmultiplegenomes.RAST.CDS.3439 or Carnobacterium_maltaromaticum_S47_bc42__testmultiplegenomes.RAST.CDS.159 or Carnobacterium_maltaromaticum_S47_bc42__testmultiplegenomes.RAST.CDS.1103 or Carnobacterium_maltaromaticum_S47_bc42__testmultiplegenomes.RAST.CDS.1048 or Carnobacterium_maltaromaticum_S47_bc42__testmultiplegenomes.RAST.CDS.3414 or Carnobacterium_maltaromaticum_S47_bc42__testmultiplegenomes.RAST.CDS.3310 or Carnobacterium_maltaromaticum_S47_bc42__testmultiplegenomes.RAST.CDS.3578 or Carnobacterium_maltaromaticum_S47_bc42__testmultiplegenomes.RAST.CDS.3440 or Carnobacterium_maltaromaticum_S47_bc42__testmultiplegenomes.RAST.CDS.2595.
- Ethanol + NAD+ <-> Acetaldehyde + H+ + NADH in the cytosol. alcohol dehydrogenase (ethanol) (EC 1.1.1.1, 1.1.1.71), encoded by Carnobacterium_maltaromaticum_S47_bc42__testmultiplegenomes.RAST.CDS.2401 or Carnobacterium_maltaromaticum_S47_bc42__testmultiplegenomes.RAST.CDS.621 or Carnobacterium_maltaromaticum_S47_bc42__testmultiplegenomes.RAST.CDS.1743 or Carnobacterium_maltaromaticum_S47_bc42__testmultiplegenomes.RAST.CDS.2402 or Carnobacterium_maltaromaticum_S47_bc42__testmultiplegenomes.RAST.CDS.1744 or Carnobacterium_maltaromaticum_S47_bc42__testmultiplegenomes.RAST.CDS.164 or Carnobacterium_maltaromaticum_S47_bc42__testmultiplegenomes.RAST.CDS.515.
- Acetaldehyde + Thiamine diphosphate <-> Hydroxy ethyl Thiamin diphosphate in the cytosol. Thiamin diphosphate carboxylase, encoded by Carnobacterium_maltaromaticum_S47_bc42__testmultiplegenomes.RAST.CDS.586.
- 6-Phospho-beta-D-glucosyl-(1,4)-D-glucose + H2O -> D-Glucose 6-phosphate + D-glucose in the cytosol. 6-phospho-beta-glucosidase, encoded by Carnobacterium_maltaromaticum_S47_bc42__testmultiplegenomes.RAST.CDS.3414 or Carnobacterium_maltaromaticum_S47_bc42__testmultiplegenomes.RAST.CDS.3310 or Carnobacterium_maltaromaticum_S47_bc42__testmultiplegenomes.RAST.CDS.1103 or Carnobacterium_maltaromaticum_S47_bc42__testmultiplegenomes.RAST.CDS.1048 or Carnobacterium_maltaromaticum_S47_bc42__testmultiplegenomes.RAST.CDS.2595 or Carnobacterium_maltaromaticum_S47_bc42__testmultiplegenomes.RAST.CDS.3440 or Carnobacterium_maltaromaticum_S47_bc42__testmultiplegenomes.RAST.CDS.3578 or Carnobacterium_maltaromaticum_S47_bc42__testmultiplegenomes.RAST.CDS.3799 or Carnobacterium_maltaromaticum_S47_bc42__testmultiplegenomes.RAST.CDS.4094 or Carnobacterium_maltaromaticum_S47_bc42__testmultiplegenomes.RAST.CDS.3311 or Carnobacterium_maltaromaticum_S47_bc42__testmultiplegenomes.RAST.CDS.3438 or Carnobacterium_maltaromaticum_S47_bc42__testmultiplegenomes.RAST.CDS.2596 or Carnobacterium_maltaromaticum_S47_bc42__testmultiplegenomes.RAST.CDS.147 or Carnobacterium_maltaromaticum_S47_bc42__testmultiplegenomes.RAST.CDS.739 or Carnobacterium_maltaromaticum_S47_bc42__testmultiplegenomes.RAST.CDS.269 or Carnobacterium_maltaromaticum_S47_bc42__testmultiplegenomes.RAST.CDS.1166 or Carnobacterium_maltaromaticum_S47_bc42__testmultiplegenomes.RAST.CDS.2772 or Carnobacterium_maltaromaticum_S47_bc42__testmultiplegenomes.RAST.CDS.159 or Carnobacterium_maltaromaticum_S47_bc42__testmultiplegenomes.RAST.CDS.3439 or Carnobacterium_maltaromaticum_S47_bc42__testmultiplegenomes.RAST.CDS.738 or Carnobacterium_maltaromaticum_S47_bc42__testmultiplegenomes.RAST.CDS.866 or Carnobacterium_maltaromaticum_S47_bc42__testmultiplegenomes.RAST.CDS.659 or Carnobacterium_maltaromaticum_S47_bc42__testmultiplegenomes.RAST.CDS.3579 or Carnobacterium_maltaromaticum_S47_bc42__testmultiplegenomes.RAST.CDS.3798 or Carnobacterium_maltaromaticum_S47_bc42__testmultiplegenomes.RAST.CDS.217.
- ATP + D-glucose -> ADP + D-Glucose 6-phosphate + H+ in the cytosol. Hexokinase (D-Glucose:ATP) (EC 2.7.1.1, 2.7.1.2), encoded by Carnobacterium_maltaromaticum_S47_bc42__testmultiplegenomes.RAST.CDS.2369.
- D-Glycerate 2-phosphate <-> H2O + Phosphoenolpyruvate in the cytosol. Enolase (EC 4.2.1.11), encoded by Carnobacterium_maltaromaticum_S47_bc42__testmultiplegenomes.RAST.CDS.2936 or Carnobacterium_maltaromaticum_S47_bc42__testmultiplegenomes.RAST.CDS.2935.
- ADP + H+ + Phosphoenolpyruvate -> ATP + Pyruvate in the cytosol. Pyruvate Kinase (EC 2.7.1.40), encoded by Carnobacterium_maltaromaticum_S47_bc42__testmultiplegenomes.RAST.CDS.1765.
- L-lactate + NAD+ <-> H+ + NADH + Pyruvate in the cytosol. L-Lactate Dehydrogenase (EC 1.1.1.27), encoded by Carnobacterium_maltaromaticum_S47_bc42__testmultiplegenomes.RAST.CDS.741 or Carnobacterium_maltaromaticum_S47_bc42__testmultiplegenomes.RAST.CDS.923 or Carnobacterium_maltaromaticum_S47_bc42__testmultiplegenomes.RAST.CDS.924 or Carnobacterium_maltaromaticum_S47_bc42__testmultiplegenomes.RAST.CDS.554 or Carnobacterium_maltaromaticum_S47_bc42__testmultiplegenomes.RAST.CDS.1596 or Carnobacterium_maltaromaticum_S47_bc42__testmultiplegenomes.RAST.CDS.740 or Carnobacterium_maltaromaticum_S47_bc42__testmultiplegenomes.RAST.CDS.555 or Carnobacterium_maltaromaticum_S47_bc42__testmultiplegenomes.RAST.CDS.1595.
- GDP + H+ + Phosphoenolpyruvate -> GTP + Pyruvate in the cytosol. GTP:Pyruvate O2-Phosphotransferase, encoded by Carnobacterium_maltaromaticum_S47_bc42__testmultiplegenomes.RAST.CDS.1765.
- CDP + H+ + Phosphoenolpyruvate -> CTP + Pyruvate in the cytosol. CTP:Pyruvate O2-Phosphotransferase, encoded by Carnobacterium_maltaromaticum_S47_bc42__testmultiplegenomes.RAST.CDS.1765.
- H+ + Phosphoenolpyruvate + UDP -> Pyruvate + UTP in the cytosol. UTP:Pyruvate O2-Phosphotransferase, encoded by Carnobacterium_maltaromaticum_S47_bc42__testmultiplegenomes.RAST.CDS.1765.
- dADP + H+ + Phosphoenolpyruvate -> dATP + Pyruvate in the cytosol. DATP:Pyruvate O2-Phosphotransferase (EC 2.7.1.40), encoded by Carnobacterium_maltaromaticum_S47_bc42__testmultiplegenomes.RAST.CDS.1765.
- dGDP + H+ + Phosphoenolpyruvate -> dGTP + Pyruvate in the cytosol. DATP:Pyruvate O2-Phosphotransferase, encoded by Carnobacterium_maltaromaticum_S47_bc42__testmultiplegenomes.RAST.CDS.1765.
- ATP + D-Fructose 1-phosphate -> ADP + D-Fructose 1,6-bisphosphate + H+ in the cytosol. fructose-1-phosphate kinase (EC 2.7.1.56), encoded by (Carnobacterium_maltaromaticum_S47_bc42__testmultiplegenomes.RAST.CDS.139 or Carnobacterium_maltaromaticum_S47_bc42__testmultiplegenomes.RAST.CDS.2782) and (Carnobacterium_maltaromaticum_S47_bc42__testmultiplegenomes.RAST.CDS.139 or Carnobacterium_maltaromaticum_S47_bc42__testmultiplegenomes.RAST.CDS.2288).
- S-Acetyldihydrolipoamide + CoA <-> Acetyl-CoA + dihydrolipoamide in the cytosol. pyruvate dehydrogenase (dihydrolipoamide) reversible (EC 2.3.1.12, 2.3.1.168), encoded by Carnobacterium_maltaromaticum_S47_bc42__testmultiplegenomes.RAST.CDS.1591 or Carnobacterium_maltaromaticum_S47_bc42__testmultiplegenomes.RAST.CDS.1592 or Carnobacterium_maltaromaticum_S47_bc42__testmultiplegenomes.RAST.CDS.1590.
- dihydrolipoamide + NAD+ -> H+ + lipoamide + NADH in the cytosol. pyruvate dehydrogenase (dihydrolipoamide dehydrogenase), encoded by Carnobacterium_maltaromaticum_S47_bc42__testmultiplegenomes.RAST.CDS.1594 or Carnobacterium_maltaromaticum_S47_bc42__testmultiplegenomes.RAST.CDS.1593.
- ATP + D-Tagatose 6-phosphate -> ADP + H+ + D-Tagatose 1,6-biphosphate in the cytosol. Phosphofructokinase (EC 2.7.1.11, 2.7.1.144, 2.7.1.56), encoded by Carnobacterium_maltaromaticum_S47_bc42__testmultiplegenomes.RAST.CDS.1764 or (Carnobacterium_maltaromaticum_S47_bc42__testmultiplegenomes.RAST.CDS.139 or Carnobacterium_maltaromaticum_S47_bc42__testmultiplegenomes.RAST.CDS.2782).

Genes: Carnobacterium_maltaromaticum_S47_bc42__testmultiplegenomes.RAST.CDS.1048, Carnobacterium_maltaromaticum_S47_bc42__testmultiplegenomes.RAST.CDS.1103, Carnobacterium_maltaromaticum_S47_bc42__testmultiplegenomes.RAST.CDS.3310, Carnobacterium_maltaromaticum_S47_bc42__testmultiplegenomes.RAST.CDS.3414, Carnobacterium_maltaromaticum_S47_bc42__testmultiplegenomes.RAST.CDS.3578, Carnobacterium_maltaromaticum_S47_bc42__testmultiplegenomes.RAST.CDS.2595, Carnobacterium_maltaromaticum_S47_bc42__testmultiplegenomes.RAST.CDS.3440, Carnobacterium_maltaromaticum_S47_bc42__testmultiplegenomes.RAST.CDS.2596, Carnobacterium_maltaromaticum_S47_bc42__testmultiplegenomes.RAST.CDS.3438, Carnobacterium_maltaromaticum_S47_bc42__testmultiplegenomes.RAST.CDS.739, Carnobacterium_maltaromaticum_S47_bc42__testmultiplegenomes.RAST.CDS.147, Carnobacterium_maltaromaticum_S47_bc42__testmultiplegenomes.RAST.CDS.3311, Carnobacterium_maltaromaticum_S47_bc42__testmultiplegenomes.RAST.CDS.4094, Carnobacterium_maltaromaticum_S47_bc42__testmultiplegenomes.RAST.CDS.3799, Carnobacterium_maltaromaticum_S47_bc42__testmultiplegenomes.RAST.CDS.217, Carnobacterium_maltaromaticum_S47_bc42__testmultiplegenomes.RAST.CDS.866, Carnobacterium_maltaromaticum_S47_bc42__testmultiplegenomes.RAST.CDS.738, Carnobacterium_maltaromaticum_S47_bc42__testmultiplegenomes.RAST.CDS.659, Carnobacterium_maltaromaticum_S47_bc42__testmultiplegenomes.RAST.CDS.3798, Carnobacterium_maltaromaticum_S47_bc42__testmultiplegenomes.RAST.CDS.3579, Carnobacterium_maltaromaticum_S47_bc42__testmultiplegenomes.RAST.CDS.159, Carnobacterium_maltaromaticum_S47_bc42__testmultiplegenomes.RAST.CDS.3439, Carnobacterium_maltaromaticum_S47_bc42__testmultiplegenomes.RAST.CDS.269, Carnobacterium_maltaromaticum_S47_bc42__testmultiplegenomes.RAST.CDS.1166, Carnobacterium_maltaromaticum_S47_bc42__testmultiplegenomes.RAST.CDS.2772, Carnobacterium_maltaromaticum_S47_bc42__testmultiplegenomes.RAST.CDS.2460, Carnobacterium_maltaromaticum_S47_bc42__testmultiplegenomes.RAST.CDS.2401, Carnobacterium_maltaromaticum_S47_bc42__testmultiplegenomes.RAST.CDS.621, Carnobacterium_maltaromaticum_S47_bc42__testmultiplegenomes.RAST.CDS.1743, Carnobacterium_maltaromaticum_S47_bc42__testmultiplegenomes.RAST.CDS.2402, Carnobacterium_maltaromaticum_S47_bc42__testmultiplegenomes.RAST.CDS.1744, Carnobacterium_maltaromaticum_S47_bc42__testmultiplegenomes.RAST.CDS.164, Carnobacterium_maltaromaticum_S47_bc42__testmultiplegenomes.RAST.CDS.515, Carnobacterium_maltaromaticum_S47_bc42__testmultiplegenomes.RAST.CDS.2936, Carnobacterium_maltaromaticum_S47_bc42__testmultiplegenomes.RAST.CDS.2935, Carnobacterium_maltaromaticum_S47_bc42__testmultiplegenomes.RAST.CDS.205, Carnobacterium_maltaromaticum_S47_bc42__testmultiplegenomes.RAST.CDS.1061, Carnobacterium_maltaromaticum_S47_bc42__testmultiplegenomes.RAST.CDS.139, Carnobacterium_maltaromaticum_S47_bc42__testmultiplegenomes.RAST.CDS.2782, Carnobacterium_maltaromaticum_S47_bc42__testmultiplegenomes.RAST.CDS.2288, Carnobacterium_maltaromaticum_S47_bc42__testmultiplegenomes.RAST.CDS.1222, Carnobacterium_maltaromaticum_S47_bc42__testmultiplegenomes.RAST.CDS.2942, Carnobacterium_maltaromaticum_S47_bc42__testmultiplegenomes.RAST.CDS.2943, Carnobacterium_maltaromaticum_S47_bc42__testmultiplegenomes.RAST.CDS.2369, Carnobacterium_maltaromaticum_S47_bc42__testmultiplegenomes.RAST.CDS.741, Carnobacterium_maltaromaticum_S47_bc42__testmultiplegenomes.RAST.CDS.923, Carnobacterium_maltaromaticum_S47_bc42__testmultiplegenomes.RAST.CDS.924, Carnobacterium_maltaromaticum_S47_bc42__testmultiplegenomes.RAST.CDS.554, Carnobacterium_maltaromaticum_S47_bc42__testmultiplegenomes.RAST.CDS.1596, Carnobacterium_maltaromaticum_S47_bc42__testmultiplegenomes.RAST.CDS.740, Carnobacterium_maltaromaticum_S47_bc42__testmultiplegenomes.RAST.CDS.555, Carnobacterium_maltaromaticum_S47_bc42__testmultiplegenomes.RAST.CDS.1595, Carnobacterium_maltaromaticum_S47_bc42__testmultiplegenomes.RAST.CDS.1591, Carnobacterium_maltaromaticum_S47_bc42__testmultiplegenomes.RAST.CDS.1592, Carnobacterium_maltaromaticum_S47_bc42__testmultiplegenomes.RAST.CDS.1590, Carnobacterium_maltaromaticum_S47_bc42__testmultiplegenomes.RAST.CDS.1594, Carnobacterium_maltaromaticum_S47_bc42__testmultiplegenomes.RAST.CDS.1593, Carnobacterium_maltaromaticum_S47_bc42__testmultiplegenomes.RAST.CDS.1764, Carnobacterium_maltaromaticum_S47_bc42__testmultiplegenomes.RAST.CDS.2941, Carnobacterium_maltaromaticum_S47_bc42__testmultiplegenomes.RAST.CDS.2940, Carnobacterium_maltaromaticum_S47_bc42__testmultiplegenomes.RAST.CDS.3340, Carnobacterium_maltaromaticum_S47_bc42__testmultiplegenomes.RAST.CDS.3341, Carnobacterium_maltaromaticum_S47_bc42__testmultiplegenomes.RAST.CDS.2938, Carnobacterium_maltaromaticum_S47_bc42__testmultiplegenomes.RAST.CDS.2937, Carnobacterium_maltaromaticum_S47_bc42__testmultiplegenomes.RAST.CDS.2816, Carnobacterium_maltaromaticum_S47_bc42__testmultiplegenomes.RAST.CDS.1765, Carnobacterium_maltaromaticum_S47_bc42__testmultiplegenomes.RAST.CDS.586, Carnobacterium_maltaromaticum_S47_bc42__testmultiplegenomes.RAST.CDS.2939